One subsystem of output_orthofinder_from_sf301 (PaulineGHG/aucomana), a genome-scale metabolic model of an organism or community that the file does not name: 5 reactions and 5 genes.

reaction | equation | compartment | EC | gene rule | PMID
2-isopropylmalate synthase | 3-methyl-2-oxobutanoate + H2O + acetyl-CoA -> H+ + (2S)-2-isopropylmalate + CoA | cytosol | - | ECIAI1_0075 | -
3-isopropylmalate dehydratase | 2-isopropylmaleate + H2O <-> (2S)-2-isopropylmalate | cytosol | - | (ECIAI1_0073) or (ECIAI1_0072) | -
3-isopropylmalate dehydrogenase | (2R,3S)-3-isopropylmalate + NAD+ -> (2S)-2-isopropyl-3-oxosuccinate + NADH + H+ | cytosol | - | ECIAI1_0074 | -
branched-chain amino-acid aminotransferase | L-leucine + 2-oxoglutarate <-> L-glutamate + 4-methyl-2-oxopentanoate | cytosol | - | ECIAI1_3957 | -
3-isopropylmalate dehydratase | (2R,3S)-3-isopropylmalate <-> 2-isopropylmaleate + H2O | cytosol | - | ECIAI1_0072 | -

Genes: ECIAI1_0075, ECIAI1_0074, ECIAI1_0073, ECIAI1_0072, ECIAI1_3957

Subsystem: L-leucine biosynthesis